Xylan Metabolism in an organism or community that the file does not name
Subsystem of B3R10 (sirno/niche_expansion_data), a genome-scale metabolic model of an organism or community that the file does not name. It holds 6 reactions and 5 genes.
The model file names no subsystems; reactions are grouped by the subsystem or pathway that their identifiers have in BiGG, VMH, KEGG or MetaCyc, so a group may be only a fragment of its pathway.

- H2O + Xylan (4 backbone units, 1 glcur side chain) ⇌ D-Glucuronate + Xylotetraose in the cytosol. Alpha-glucuronidase, de-branching xylan, encoded by SEED_fig_6666666_304745_peg_737.
- 3 H2O + Xylotetraose ⇌ 4 D-Xylose in the cytosol. Exo-xylosidase, encoded by SEED_fig_6666666_304745_peg_4004 or SEED_fig_6666666_304745_peg_495.
- 2 H2O + Xylotriose ⇌ 3 D-Xylose in the cytosol. Exo-xylosidase, encoded by SEED_fig_6666666_304745_peg_4004 or SEED_fig_6666666_304745_peg_495.
- H2O + Xylobiose ⇌ 2 D-Xylose in the cytosol. Exo-xylosidase, encoded by SEED_fig_6666666_304745_peg_4004 or SEED_fig_6666666_304745_peg_495.
- H2O + Xylan (12 backbone units, 3 glcur side chain) → Xylan (4 backbone units, 1 glcur side chain) + Xylan (8 backbone units, 2 glcur side chain) in the extracellular space. Xylanase (endo-acting) (extracellular), encoded by SEED_fig_6666666_304745_peg_512 or SEED_fig_6666666_304745_peg_741.
- H2O + Xylan (8 backbone units, 2 glcur side chain) → 2 Xylan (4 backbone units, 1 glcur side chain) in the extracellular space. Xylanase (endo-acting) (extracellular), encoded by SEED_fig_6666666_304745_peg_512 or SEED_fig_6666666_304745_peg_741.